One subsystem of SRR9205751.asm1 (Gibbons-Lab/2021_microbiome_course_data), a genome-scale metabolic model of an organism or community that the file does not name: 21 reactions and 8 genes.
The model file names no subsystems; reactions are grouped by the subsystem or pathway that their identifiers have in BiGG, VMH, KEGG or MetaCyc, so a group may be only a fragment of its pathway.

- DATP + Uridine -> DADP + H+ + UMP in the cytosol. DATP:uridine 5'-phosphotransferase (EC 2.7.1.48), encoded by k141_90_86.
- DCMP + H2O + H+ -> DUMP + Ammonium in the cytosol. DCMP deaminase (EC 3.5.4.12), encoded by k141_23_38 or k141_27_94.
- DGTP + Uridine -> DGDP + H+ + UMP in the cytosol. DGTP:uridine 5'-phosphotransferase (EC 2.7.1.48), encoded by k141_90_86.
- 5,6-dihydrouracil + H2O -> N-Carbamoyl-beta-alanine + H+ in the cytosol. Dihydropyrimidinase (EC 3.5.2.2), encoded by k141_16_62.
- N-Carbamoyl-beta-alanine + H2O + 2 H+ -> Beta-Alanine + CO2 + Ammonium in the cytosol. Beta-ureidopropionase (EC 3.5.1.6), encoded by k141_103_26.
- DTTP + Uridine -> DTDP + H+ + UMP in the cytosol. DTTP:uridine 5'-phosphotransferase (EC 2.7.1.48), encoded by k141_90_86.
- Cytosine + Alpha-D-Ribose 1-phosphate <-> Cytidine + Phosphate in the cytosol. Pyrimidine-nucleoside phosphorylase (cytosine) (EC 2.4.2.2), no gene assigned.
- Cytidine + DATP -> CMP + DADP + H+ in the cytosol. DATP:cytidine 5'-phosphotransferase (EC 2.7.1.48), encoded by k141_90_86.
- Cytidine + DCTP -> CMP + DCDP + H+ in the cytosol. DCTP:cytidine 5'-phosphotransferase (EC 2.7.1.48), encoded by k141_90_86.
- Cytidine + DGTP -> CMP + DGDP + H+ in the cytosol. DGTP:cytidine 5'-phosphotransferase (EC 2.7.1.48), encoded by k141_90_86.
- Cytidine + DTTP -> CMP + DTDP + H+ in the cytosol. DTTP:cytidine 5'-phosphotransferase (EC 2.7.1.48), encoded by k141_90_86.
- Cytidine + DUTP <-> CMP + DUDP + H+ in the cytosol. DUTP:cytidine 5'-phosphotransferase (EC 2.7.1.48), encoded by k141_90_86.
- Cytidine + ITP -> CMP + H+ + IDP in the cytosol. ITP:cytidine 5'-phosphotransferase (EC 2.7.1.48), encoded by k141_16_10 or k141_90_86.
- H+ + IDP + Phosphoenolpyruvate -> ITP + Pyruvate in the cytosol. Pyruvate kinase(5) (EC 2.7.1.40), encoded by k141_6_238.
- ITP + Uridine -> H+ + IDP + UMP in the cytosol. Uridine kinase (ITP:Uridine) (EC 2.7.1.48), encoded by k141_16_10 or k141_90_86.
- Cytidine + UTP -> CMP + H+ + UDP in the cytosol. UTP:cytidine 5'-phosphotransferase (EC 2.7.1.48), encoded by k141_90_86.
- CTP + Reduced FMN -> DCTP + FMN C17H19N4O9P + H2O in the cytosol. RNTR3_2, encoded by k141_35_28.
- DCTP + Uridine -> DCDP + H+ + UMP in the cytosol. DCTP:uridine 5'-phosphotransferase (EC 2.7.1.48), encoded by k141_90_86.
- Reduced FMN + UTP -> DUTP + FMN C17H19N4O9P + H2O in the cytosol. RNTR4_2, encoded by k141_35_28.
- DUTP + Uridine -> DUDP + H+ + UMP in the cytosol. DUTP:uridine 5'-phosphotransferase (EC 2.7.1.48), encoded by k141_90_86.
- Uridine + UTP -> H+ + UDP + UMP in the cytosol. UTP:uridine 5'-phosphotransferase (EC 2.7.1.48), encoded by k141_90_86.

Genes: k141_103_26, k141_90_86, k141_23_38, k141_27_94, k141_16_62, k141_16_10, k141_6_238, k141_35_28

Subsystem: Pyrimidine metabolism